AGORA2 Acinetobacter baumannii AC12: Pyrimidine synthesis
Organism: Acinetobacter baumannii AC12
9 reactions and 17 genes.

1. Carbamoyl-Phosphate Synthase (Glutamine-Hydrolysing) (CBPS), EC 6.3.5.5
   2 ATP + L-glutamine + H2O + Bicarbonate -> 2 ADP + Carbamoyl phosphate + L-glutamate + 2 H+ + phosphate  (cytosol)
   Genes: 1198108.3.3190_1.peg or 1198108.3.3191_4.peg
   Rhea 18636; KEGG R00575; MetaNetX MNXR96485

2. aspartate carbamoyltransferase (ASPCT), EC 2.1.3.2
   L-aspartate + Carbamoyl phosphate -> N-Carbamoyl-L-aspartate + H+ + phosphate  (cytosol)
   Genes: 1198108.3.3602_5.peg
   Rhea 20016; KEGG R01397; MetaNetX MNXR96080

3. Dihydroorotase (DHORTS), EC 3.5.2.3
   (S)-dihydroorotate + H2O <-> N-Carbamoyl-L-aspartate + H+  (cytosol)
   Genes: 1198108.3.1650_6.peg or 1198108.3.3603_6.peg
   Rhea 24299; KEGG R01993; MetaNetX MNXR97428

4. CTP Synthase (Glutamine) (CTPS2), EC 6.3.4.2
   ATP + L-glutamine + H2O + UTP -> ADP + CTP + L-glutamate + 2 H+ + phosphate  (cytosol)
   Genes: 1198108.3.2472_19.peg
   Rhea 26429; KEGG R00573; MetaNetX MNXR96945

5. dihydoorotic acid dehydrogenase (quinone8) (DHORD2), EC 1.3.5.2
   (S)-dihydroorotate + Ubiquinone-8 -> Orotate + Ubiquinol-8  (cytosol)
   Genes: 1198108.3.2220_12.peg
   MetaNetX MNXR68704

6. Orotidine-5-phosphate pyrophosphate phosphoribosyltransferase (OROTPT), EC 2.4.2.10
   Orotate + 5-Phospho-alpha-D-ribose 1-diphosphate -> Orotidine 5-phosphate + Diphosphate  (cytosol)
   Genes: 1198108.3.1257_13.peg
   MetaNetX MNXR69599

7. Orotidine-5-Phosphate Decarboxylase (OMPDC), EC 4.1.1.23
   H+ + Orotidine 5-phosphate -> CO2 + UMP  (cytosol)
   Genes: 1198108.3.1559_14.peg
   Rhea 11599; KEGG R00965; MetaNetX MNXR102190

8. dihydroorotic acid (menaquinone-8) (DHORD5), EC 1.3.5.2
   (S)-dihydroorotate + Menaquinone 8 -> Menaquinol 8 + Orotate  (cytosol)
   Genes: 1198108.3.2220_12.peg
   MetaNetX MNXR26702

9. yUMP synthetase (YUMPS), EC 4.2.1.70
   alpha-D-Ribose 5-phosphate + uracil <-> H2O + Pseudouridine 5-phosphate  (cytosol)
   Genes: (Acinetobacter_baumannii_AC12__.RAST.CDS.2571 and (Acinetobacter_baumannii_AC12__.RAST.CDS.543 or Acinetobacter_baumannii_AC12__.RAST.CDS.110)) or (Acinetobacter_baumannii_AC12__.RAST.CDS.133 and Acinetobacter_baumannii_AC12__.RAST.CDS.1337 and Acinetobacter_baumannii_AC12__.RAST.CDS.2775 and unknown gene and (Acinetobacter_baumannii_AC12__.RAST.CDS.655 or Acinetobacter_baumannii_AC12__.RAST.CDS.560) and unknown gene)
   MetaNetX MNXR70083

Genes: 1198108.3.3602_5.peg, 1198108.3.3190_1.peg, 1198108.3.3191_4.peg, 1198108.3.2472_19.peg, 1198108.3.2220_12.peg, 1198108.3.1650_6.peg, 1198108.3.3603_6.peg, 1198108.3.1559_14.peg, 1198108.3.1257_13.peg, Acinetobacter_baumannii_AC12__.RAST.CDS.2571, Acinetobacter_baumannii_AC12__.RAST.CDS.543, Acinetobacter_baumannii_AC12__.RAST.CDS.110, Acinetobacter_baumannii_AC12__.RAST.CDS.133, Acinetobacter_baumannii_AC12__.RAST.CDS.1337, Acinetobacter_baumannii_AC12__.RAST.CDS.2775, Acinetobacter_baumannii_AC12__.RAST.CDS.655, Acinetobacter_baumannii_AC12__.RAST.CDS.560